Toluene degradation in Mycobacterium fragae
Subsystem of 1260918.5 (emmamglass/ProbioticsAndWomensHealth), a genome-scale metabolic model of Mycobacterium fragae. It holds 5 reactions and 15 genes.
The model file names no subsystems; reactions are grouped by the subsystem or pathway that their identifiers have in BiGG, VMH, KEGG or MetaCyc, so a group may be only a fragment of its pathway.
Identifiers like dpg:DESPIGER_0862 are KEGG genes, often of other species, which seem to stand in for this genome's matching genes.

reaction | equation | compartment | EC | gene rule | PMID
rxn16084_c: Dienelactone Hydrolase | 2-Chloro-5-methyl-cis-dienelactone + H2O ⇌ 2-Chloro-5-methylmaleylacetate + H+ | cytosol | 3.1.1.45 | dpg:DESPIGER_0862 or aoi:AORI_4277 or kal:KALB_5842 or mnv:MNVI_33530 or tpx:Turpa_0281 or mnv:MNVI_00630 or bdm:EQG53_04535 or mxe:MYXE_23580 | -
rxn16082_c: Dienelactone Hydrolase | 3-Chloro-2-methylmaleylacetate + H+ → 3-Chloro-2-methyldienelactone + H2O | cytosol | 3.1.1.45 | dpg:DESPIGER_0862 or aoi:AORI_4277 or kal:KALB_5842 or mnv:MNVI_33530 or tpx:Turpa_0281 or mnv:MNVI_00630 or bdm:EQG53_04535 or mxe:MYXE_23580 | -
rxn30972_c: R05599 | E-Phenylitaconyl-CoA + H2O ⇌ (Hydroxymethylphenyl)succinyl-CoA | cytosol | 4.2.1.- | fal:FRAAL3397 | -
rxn03867_c: rxn03867 | Benzoylsuccinyl-CoA + CoA ⇌ Succinyl-CoA + Benzoyl-CoA | cytosol | 2.3.1.-, 2.3.1.M17 | azi:AzCIB_4526 | -
rxn03868_c: rxn03868 | Benzylsuccinate + Succinyl-CoA ⇌ Benzylsuccinyl-CoA + Succinate | cytosol | 2.8.3.15 | hdh:G5B40_14185 or bbr:BB4334 or axy:AXYL_00933 or bfz:BAU07_03775 or bue:BRPE67_CCDS05380 | -

Genes: hdh:G5B40_14185, bbr:BB4334, axy:AXYL_00933, bfz:BAU07_03775, bue:BRPE67_CCDS05380, dpg:DESPIGER_0862, aoi:AORI_4277, kal:KALB_5842, mnv:MNVI_33530, tpx:Turpa_0281, mnv:MNVI_00630, bdm:EQG53_04535, mxe:MYXE_23580, fal:FRAAL3397, azi:AzCIB_4526